iCN718 strain model 470.2673: Nucleotide sugars metabolism
Organism: Acinetobacter baumannii strain 470.2673
5 reactions and 1 gene.

1. Glucose-1-phosphate thymidylyltransferase, EC 2.7.7.24
   DTTP C10H13N2O14P3 + D-Glucose 1-phosphate + H+ -> DTDPglucose + Diphosphate  (cytosol)

2. DTDPglucose 4,6-dehydratase, EC 4.2.1.46
   DTDPglucose -> DTDP-4-dehydro-6-deoxy-D-glucose + H2O  (cytosol)

3. DTDP-4-dehydrorhamnose 3,5-epimerase, EC 5.1.3.13
   DTDP-4-dehydro-6-deoxy-D-glucose -> DTDP-4-dehydro-6-deoxy-L-mannose  (cytosol)

4. DTDP-4-dehydrorhamnose reductase, EC 1.1.1.133
   DTDP-4-dehydro-6-deoxy-L-mannose + H+ + NADPH -> DTDP-L-rhamnose + NADP+  (cytosol)

5. UDPglucose 4-epimerase
   DTDPglucose <-> Dtdp-galactose  (cytosol)
   Genes: ABAYE1562